Pathway: Quorum sensing - Synechococcus sp. WH 8109
KEGG pathway syh02024
Organism: Synechococcus sp. WH 8109 (Prokaryotes > Bacteria > Cyanobacteriota > Synechococcus)
Derived from the reference map by orthology, which does not show that the pathway is active here.
Class: Cellular Processes > Cellular community - prokaryotes

Quorum sensing (QS) is a regulatory system that allows bacteria to share information about cell density and adjust gene expression accordingly. All QS bacteria produce and release chemical signal molecules called autoinducers (AIs) that increase in concentration as a function of cell density. The most commonly studied AIs belong to one of the following three categories: acylated homoserine lactones, also referred to as AI-1, used by Gram-negative bacteria; peptide signals, used by Gram-positive bacteria; and AI-2, used by both Gram-negative and Gram-positive bacteria. QS can be divided into at least 4 steps: production of AIs by the bacterial cell; release of AIs, either actively or passively, into the surrounding environment; recognition of AIs by specific receptors; and leading to changes in gene regulation once they exceed a threshold concentration. The processes controlled by QS include virulence, competence, conjugation, antibiotic production, motility, sporulation, and biofilm formation.

[Genes]
  Syncc8109_1286: hypothetical protein [K03666]
  trpE (Syncc8109_0411): Anthranilate synthase [K01657; EC 4.1.3.27]
  aroF (Syncc8109_2736): phospho-2-dehydro-3-deoxyheptonate aldolase [K01626; EC 2.5.1.54]
  Syncc8109_1110: response regulator receiver domain protein (CheY-like) [K20264]
  Syncc8109_1080: hypothetical protein [K11530; EC 5.3.1.32]
  Syncc8109_0659: Twin-arginine translocation pathway signal [K02055]
  fadD (Syncc8109_2103): putative long-chain-fatty-acid--CoA ligase [K01897; EC 6.2.1.3]
  Syncc8109_0776: cyclic nucleotide-binding domain (cNMP-BD) protein [K10914]
  ribD (Syncc8109_1819): riboflavin biosynthesis protein RibD [K11752; EC 3.5.4.26, 1.1.1.193]
  Syncc8109_2054: ABC transporter, substrate binding protein [K02035]
  dppB (Syncc8109_2055): putative ABC transporter, oligopeptide [K02033]
  Syncc8109_1911: putative ABC transporter, oligopeptide [K02034]
  Syncc8109_2565: ATPase [K02031]
  yidC (Syncc8109_0636): putative inner membrane protein [K03217]
  secE (Syncc8109_2583): SecE subunit of protein translocation complex [K03073]
  Syncc8109_2247: preprotein translocase, SecG subunit [K03075]
  secY (Syncc8109_0362): SecY protein [K03076]
  secA (Syncc8109_0094): preprotein translocase, SecA subunit [K03070; EC 7.4.2.8]
  ftsY (Syncc8109_0012): signal recognition particle-docking protein FtsY [K03110]
  ffh (Syncc8109_1847): signal recognition particle protein [K03106; EC 3.6.5.4]
  Syncc8109_2657: cyclic nucleotide-binding domain (cNMP-BD) protein
